Glycolysis / Gluconeogenesis in Lactobacillus crispatus
Subsystem of Lactobacillus crispatus strain ATCC 33820 (Tjmoutinho/Lactobacillus), a genome-scale metabolic model of Lactobacillus crispatus. It holds 17 reactions and 22 genes.
The model file names no subsystems; reactions are grouped by the subsystem or pathway that their identifiers have in BiGG, VMH, KEGG or MetaCyc, so a group may be only a fragment of its pathway.

1. ATP:oxaloacetate carboxy-lyase (transphosphorylating;phosphoenolpyruvate-forming) (rxn00247_c), EC 4.1.1.49
   ATP + Oxaloacetate → ADP + CO2 + Phosphoenolpyruvate  (cytosol)
   Genes: 47770__SBML_DOT@SBML_DOT__peg_._72

2. ITP:oxaloacetate carboxy-lyase (adding ITP; phosphoenolpyruvate-forming) (rxn00519_c), EC 4.1.1.32
   Oxaloacetate + ITP ⇌ CO2 + Phosphoenolpyruvate + IDP  (cytosol)
   Genes: 47770__SBML_DOT@SBML_DOT__peg_._89

3. ATP:pyruvate 2-O-phosphotransferase (rxn00148_c), EC 2.7.1.40
   ATP + Pyruvate ⇌ ADP + Phosphoenolpyruvate + H+  (cytosol)
   Genes: 47770__SBML_DOT@SBML_DOT__peg_._106

4. 2-phospho-D-glycerate hydro-lyase (phosphoenolpyruvate-forming) (rxn00459_c), EC 4.2.1.11
   2-Phospho-D-glycerate ⇌ H2O + Phosphoenolpyruvate  (cytosol)
   Genes: 47770__SBML_DOT@SBML_DOT__peg_._2044

5. Salicin 6-phosphate glucohydrolase (rxn03482_c), EC 3.2.1.86
   H2O + Salicin-6P → beta-D-Glucose 6-phosphate + Saligenin  (cytosol)
   Genes: (47770__SBML_DOT@SBML_DOT__peg_._1862 or 47770__SBML_DOT@SBML_DOT__peg_._518 or 47770__SBML_DOT@SBML_DOT__peg_._525 or 47770__SBML_DOT@SBML_DOT__peg_._529) or (47770__SBML_DOT@SBML_DOT__peg_._1862 or 47770__SBML_DOT@SBML_DOT__peg_._518 or 47770__SBML_DOT@SBML_DOT__peg_._525 or 47770__SBML_DOT@SBML_DOT__peg_._529)

6. beta-D-Glucose 6-phosphate ketol-isomerase (rxn02380_c), EC 5.3.1.9
   beta-D-Glucose 6-phosphate ⇌ D-fructose-6-phosphate  (cytosol)
   Genes: 47770__SBML_DOT@SBML_DOT__peg_._1084

7. alpha-D-Glucose 6-phosphate ketol-isomerase (rxn01977_c), EC 5.1.3.15, 5.3.1.9
   D-glucose-6-phosphate ⇌ beta-D-Glucose 6-phosphate  (cytosol)
   Genes: 47770__SBML_DOT@SBML_DOT__peg_._1084

8. D-Glyceraldehyde-3-phosphate:NAD+ oxidoreductase(phosphorylating) (rxn00781_c), EC 1.2.1.12, 1.2.1.59
   NAD + Phosphate + Glyceraldehyde3-phosphate ⇌ NADH + H+ + 1,3-Bisphospho-D-glycerate  (cytosol)
   Genes: 47770__SBML_DOT@SBML_DOT__peg_._1886

9. ATP:3-phospho-D-glycerate 1-phosphotransferase (rxn01100_c), EC 2.7.2.3
   ATP + 3-Phosphoglycerate ⇌ ADP + 1,3-Bisphospho-D-glycerate  (cytosol)
   Genes: 47770__SBML_DOT@SBML_DOT__peg_._1885

10. GTP:oxaloacetate carboxy-lyase (adding GTP;phosphoenolpyruvate-forming) (rxn00305_c), EC 4.1.1.32
   Oxaloacetate + GTP → CO2 + GDP + Phosphoenolpyruvate  (cytosol)
   Genes: 47770__SBML_DOT@SBML_DOT__peg_._89

11. (S)-Lactate:NAD+ oxidoreductase (rxn00499_c), EC 1.1.1.27
   NAD + L-Lactate ⇌ NADH + Pyruvate + H+  (cytosol)
   Genes: (47770__SBML_DOT@SBML_DOT__peg_._1117 or 47770__SBML_DOT@SBML_DOT__peg_._837 or 47770__SBML_DOT@SBML_DOT__peg_._980) or (47770__SBML_DOT@SBML_DOT__peg_._1117 or 47770__SBML_DOT@SBML_DOT__peg_._837 or 47770__SBML_DOT@SBML_DOT__peg_._980)

12. D-glyceraldehyde-3-phosphate aldose-ketose-isomerase (rxn00747_c), EC 5.3.1.1
   Glyceraldehyde3-phosphate ⇌ Glycerone-phosphate  (cytosol)
   Genes: 47770__SBML_DOT@SBML_DOT__peg_._1884

13. Arbutin 6-phosphate glucohydrolase (rxn03481_c), EC 3.2.1.86
   H2O + Arbutin-6P → Quinol + beta-D-Glucose 6-phosphate  (cytosol)
   Genes: (47770__SBML_DOT@SBML_DOT__peg_._1862 or 47770__SBML_DOT@SBML_DOT__peg_._518 or 47770__SBML_DOT@SBML_DOT__peg_._525 or 47770__SBML_DOT@SBML_DOT__peg_._529) or (47770__SBML_DOT@SBML_DOT__peg_._1862 or 47770__SBML_DOT@SBML_DOT__peg_._518 or 47770__SBML_DOT@SBML_DOT__peg_._525 or 47770__SBML_DOT@SBML_DOT__peg_._529)

14. 2-Phospho-D-glycerate 2,3-phosphomutase (rxn01106_c), EC 5.4.2.1, 5.4.2.11, 5.4.2.12
   2-Phospho-D-glycerate ⇌ 3-Phosphoglycerate  (cytosol)
   Genes: 47770__SBML_DOT@SBML_DOT__peg_._331 or 47770__SBML_DOT@SBML_DOT__peg_._572

15. Ethanol:NAD+ oxidoreductase (rxn00543_c), EC 1.1.1.1, 1.1.1.71
   NAD + Ethanol ⇌ NADH + H+ + Acetaldehyde  (cytosol)
   Genes: (47770__SBML_DOT@SBML_DOT__peg_._1327 or 47770__SBML_DOT@SBML_DOT__peg_._1328) or (47770__SBML_DOT@SBML_DOT__peg_._1327 or 47770__SBML_DOT@SBML_DOT__peg_._1328)

16. alpha-D-Glucose 1-phosphate 1,6-phosphomutase (rxn00704_c), EC 5.4.2.2, 5.4.2.5
   Glucose-1-phosphate ⇌ D-glucose-6-phosphate  (cytosol)
   Genes: 47770__SBML_DOT@SBML_DOT__peg_._1617

17. D-glucose 1-epimerase (rxn01171_c), EC 5.1.3.3
   D-Glucose ⇌ beta-D-Glucose  (cytosol)
   Genes: 47770__SBML_DOT@SBML_DOT__peg_._135 or 47770__SBML_DOT@SBML_DOT__peg_._136

Genes: 47770__SBML_DOT@SBML_DOT__peg_._72, 47770__SBML_DOT@SBML_DOT__peg_._89, 47770__SBML_DOT@SBML_DOT__peg_._106, 47770__SBML_DOT@SBML_DOT__peg_._1862, 47770__SBML_DOT@SBML_DOT__peg_._518, 47770__SBML_DOT@SBML_DOT__peg_._525, 47770__SBML_DOT@SBML_DOT__peg_._529, 47770__SBML_DOT@SBML_DOT__peg_._1886, 47770__SBML_DOT@SBML_DOT__peg_._1084, 47770__SBML_DOT@SBML_DOT__peg_._1117, 47770__SBML_DOT@SBML_DOT__peg_._837, 47770__SBML_DOT@SBML_DOT__peg_._980, 47770__SBML_DOT@SBML_DOT__peg_._1884, 47770__SBML_DOT@SBML_DOT__peg_._1885, 47770__SBML_DOT@SBML_DOT__peg_._331, 47770__SBML_DOT@SBML_DOT__peg_._572, 47770__SBML_DOT@SBML_DOT__peg_._1327, 47770__SBML_DOT@SBML_DOT__peg_._1328, 47770__SBML_DOT@SBML_DOT__peg_._2044, 47770__SBML_DOT@SBML_DOT__peg_._1617, 47770__SBML_DOT@SBML_DOT__peg_._135, 47770__SBML_DOT@SBML_DOT__peg_._136